Geraniol degradation in Streptococcus agalactiae GB00614
Subsystem of AGORA2 Streptococcus agalactiae GB00614, a genome-scale metabolic model of Streptococcus agalactiae GB00614, version 2.01. It holds 3 reactions and 5 genes.

1. geranial:NAD+ oxidoreductase (GRNLOR)
   H2O + NAD+ + trans-Citral ⇌ Geranic acid + 2 H+ + NADH  (cytosol)
   Genes: SAG0333_RS111785 or WP_000542448.1

2. 3-hydroxy-5-methylhex-4-enoyl-CoA:NAD+ oxidoreductase (HMHOR)
   3-Hydroxy-5-methylhex-4-enoyl-CoA + NAD+ ⇌ 5-Methyl-3-oxo-4-hexenoyl-CoA + H+ + NADH  (cytosol)
   Genes: SAG0333_RS112560

3. 3-hydroxy-3-(4-methylpent-3-en-1-yl)glutaryl-CoA acetate-lyase (HMPGCOAAL)
   3-Hydroxy-3-(4-methylpent-3-en-1-yl)glutaryl-CoA ⇌ 7-Methyl-3-oxo-6-octenoyl-CoA + Acetate  (cytosol)
   Genes: SAG0333_RS114050 or WP_000654092.1